GCA_900537995.1 (dienerlab/2026_strain_course): reductive acetyl coenzyme A pathway I (homoacetogenic bacteria)
Organism: an organism or community that the file does not name
3 reactions and 2 genes.

reaction | equation | compartment | EC | gene rule | PMID
rxn00690_c0: Formate:tetrahydrofolate ligase (ADP-forming) | ATP + Formate + Tetrahydrofolate → Phosphate + ADP + 10-Formyltetrahydrofolate | cytosol | 6.3.4.3 | LR027880_1_1938 | -
rxn01211_c0: 5,10-Methenyltetrahydrofolate 5-hydrolase(decyclizing) | H2O + 5-10-Methenyltetrahydrofolate ⇌ H+ + 10-Formyltetrahydrofolate | cytosol | 3.5.4.9 | LR027880_1_1075 | -
rxn00907_c0: 5,10-methylenetetrahydrofolate:NADP+ oxidoreductase | NADP + 5-10-Methylenetetrahydrofolate ⇌ NADPH + 5-10-Methenyltetrahydrofolate | cytosol | 1.5.1.5 | LR027880_1_1075 | -